Mycobacterium tuberculosis-GEM_v2.0 (guisantagui/thesisRepo): Inositol phosphate metabolism
Organism: Mycobacterium tuberculosis
5 reactions and 5 genes.

1. Myo Inositol 1 phosphate synthase (MI1PS), EC 5.5.1.4
   D-Glucose 6-phosphate => 1D-myo-Inositol 1-phosphate  (cytoplasm)
   Genes: ino1

2. Myo-inositol 1-phosphatase (MI1PP), EC 3.1.3.25
   H2O + 1D-myo-Inositol 1-phosphate => Phosphate + Myo-Inositol  (cytoplasm)
   Genes: impA or cysQ or suhB

3. 1D-myo-inositol-3-phosphate lyase (isomerizing) (MI3PS), EC 5.5.1.4
   D-Glucose 6-phosphate <=> 1D-myo-Inositol 3-phosphate  (cytoplasm)
   Genes: ino1

4. 1D-myo-Inositol 3-phosphate phosphohydrolase (MI3PP), EC 3.1.3.25
   H2O + 1D-myo-Inositol 3-phosphate => Phosphate + Myo-Inositol  (cytoplasm)
   Genes: impA or cysQ or suhB

5. MNXR61204 (NAGINSP)
   H+ + UDP-N-acetyl-D-glucosamine + 1D-myo-Inositol 3-phosphate => UDP C9H11N2O12P2 + 1-O-(2-Acetamido-2-deoxy-alpha-D-glucopyranosyl)-1D-myo-inositol 3-phosphate  (cytoplasm)
   Genes: mshA

Genes: impA, cysQ, suhB, ino1, mshA